# Cysteine and methionine metabolism - Pseudoalteromonas sp. KAN5
KEGG pathway pska00270
Organism: Pseudoalteromonas sp. KAN5 (Prokaryotes > Bacteria > other Gammaproteobacteria > Pseudoalteromonas)
Genes are placed on KEGG's reference pathway by orthology. The organism may not use every step.
Only part of this genome's gene assignments is listed here.
Class: Metabolism > Amino acid metabolism

Methionine biosynthesis, aspartate => homoserine => methionine (module M00017, complete in this genome):
1. L-Aspartate => 4-Phospho-L-aspartate. ATP + L-Aspartate <=> ADP + 4-Phospho-L-aspartate (R00480, EC 2.7.2.4). Catalysed by aspartate kinase: lysC (KAN5_08890); bifunctional aspartokinase / homoserine dehydrogenase 1: thrA (KAN5_20790).
2. 4-Phospho-L-aspartate => L-Aspartate 4-semialdehyde. L-Aspartate 4-semialdehyde + Orthophosphate + NADP+ <=> 4-Phospho-L-aspartate + NADPH + H+ (R02291, EC 1.2.1.11). Catalysed by aspartate-semialdehyde dehydrogenase: asd-2 (KAN5_05210).
3. L-Aspartate 4-semialdehyde <=> L-Homoserine. L-Homoserine + NAD+ <=> L-Aspartate 4-semialdehyde + NADH + H+ (R01773, EC 1.1.1.3). Catalysed by bifunctional aspartokinase / homoserine dehydrogenase 1: thrA. Alternatively: L-Homoserine + NADP+ <=> L-Aspartate 4-semialdehyde + NADPH + H+ (R01775, EC 1.1.1.3). Catalysed by bifunctional aspartokinase / homoserine dehydrogenase 1: thrA.
4. L-Homoserine <=> O-Succinyl-L-homoserine. Succinyl-CoA + L-Homoserine <=> CoA + O-Succinyl-L-homoserine (R01777, EC 2.3.1.46). Catalysed by homoserine O-succinyltransferase/O-acetyltransferase: metA (KAN5_02590).
5. O-Succinyl-L-homoserine => L-Cystathionine. O-Succinyl-L-homoserine + L-Cysteine <=> L-Cystathionine + Succinate (R03260, EC 2.5.1.48). Catalysed by cystathionine gamma-synthase: metB (KAN5_23750).
6. From the product of step 3: L-Homoserine => O-Phospho-L-homoserine. ATP + L-Homoserine <=> ADP + O-Phospho-L-homoserine (R01771, EC 2.7.1.39). Catalysed by homoserine kinase: thrB (KAN5_20780).
7. O-Phospho-L-homoserine => L-Cystathionine. Reaction R13363.
8. L-Cystathionine => L-Homocysteine. L-Cystathionine + H2O <=> L-Homocysteine + Ammonia + Pyruvate (R01286, EC 4.4.1.13). Catalysed by cysteine-S-conjugate beta-lyase: KAN5_15180.
9. L-Homocysteine => L-Methionine. 5-Methyltetrahydropteroyltri-L-glutamate + L-Homocysteine <=> Tetrahydropteroyltri-L-glutamate + L-Methionine (R04405, EC 2.1.1.14). Catalysed by 5-methyltetrahydropteroyltriglutamate--homocysteine methyltransferase: metE (KAN5_07530), KAN5_10950.

Cysteine biosynthesis, serine => cysteine (module M00021, complete in this genome):
1. L-Serine <=> O-Acetyl-L-serine. L-Serine + Acetyl-CoA <=> O-Acetyl-L-serine + CoA (R00586, EC 2.3.1.30). Catalysed by serine O-acetyltransferase: cysE (KAN5_01840), KAN5_27340.
2. O-Acetyl-L-serine + Hydrogen sulfide => L-Cysteine. O-Acetyl-L-serine + Hydrogen sulfide <=> L-Cysteine + Acetate (R00897, EC 2.5.1.47). Catalysed by cysteine synthase: cysK (KAN5_15090).

Methionine salvage pathway (module M00034, partly present):
1. L-Methionine => S-Adenosyl-L-methionine. Orthophosphate + Diphosphate + S-Adenosyl-L-methionine <=> ATP + L-Methionine + H2O (R00177, EC 2.5.1.6). Catalysed by S-adenosylmethionine synthetase: metK (KAN5_22270).
2. S-Adenosyl-L-methionine => S-Adenosylmethioninamine. S-Adenosyl-L-methionine + H+ <=> S-Adenosylmethioninamine + CO2 (R00178, EC 4.1.1.50). Catalysed by S-adenosylmethionine decarboxylase: speD (KAN5_25160).
3. S-Adenosylmethioninamine => 5'-Methylthioadenosine. S-Adenosylmethioninamine + Putrescine <=> 5'-Methylthioadenosine + Spermidine (R01920, EC 2.5.1.16). Catalysed by spermidine synthase: speE_1 (KAN5_27160), speE_2 (KAN5_30750).
4. 5'-Methylthioadenosine => 5-Methylthio-D-ribose. 5'-Methylthioadenosine + H2O <=> Adenine + 5-Methylthio-D-ribose (R01401, EC 3.2.2.9). Catalysed by adenosylhomocysteine nucleosidase: mtnN (KAN5_19820).
5. 5-Methylthio-D-ribose => S-Methyl-5-thio-D-ribose 1-phosphate. ATP + 5-Methylthio-D-ribose <=> ADP + S-Methyl-5-thio-D-ribose 1-phosphate (R04143, EC 2.7.1.100). Catalysed by 5-methylthioribose kinase: mtnK (KAN5_29540).
  Alternative to steps 4-5: 5'-Methylthioadenosine => S-Methyl-5-thio-D-ribose 1-phosphate. 5'-Methylthioadenosine + Orthophosphate <=> Adenine + S-Methyl-5-thio-D-ribose 1-phosphate (R01402, EC 2.4.2.28). Catalysed by purine-nucleoside/S-methyl-5'-thioadenosine phosphorylase / adenosine deaminase: KAN5_04700.
6. S-Methyl-5-thio-D-ribose 1-phosphate <=> S-Methyl-5-thio-D-ribulose 1-phosphate (R04420, EC 5.3.1.23). Catalysed by methylthioribose-1-phosphate isomerase: mtnA (KAN5_29550).
7. S-Methyl-5-thio-D-ribulose 1-phosphate => 2,3-Diketo-5-methylthiopentyl-1-phosphate. S-Methyl-5-thio-D-ribulose 1-phosphate <=> 2,3-Diketo-5-methylthiopentyl-1-phosphate + H2O (R07392, EC 4.2.1.109). Catalysed by methylthioribulose-1-phosphate dehydratase: mtnB (KAN5_29600).
8. 2,3-Diketo-5-methylthiopentyl-1-phosphate => 2-Hydroxy-3-keto-5-methylthiopentenyl-1-phosphate. Reaction R07393.
9. 2-Hydroxy-3-keto-5-methylthiopentenyl-1-phosphate => 1,2-Dihydroxy-5-(methylthio)pent-1-en-3-one. Reaction R07394.
  Alternative to steps 8-9: 2,3-Diketo-5-methylthiopentyl-1-phosphate => 1,2-Dihydroxy-5-(methylthio)pent-1-en-3-one. 2,3-Diketo-5-methylthiopentyl-1-phosphate + H2O <=> 1,2-Dihydroxy-5-(methylthio)pent-1-en-3-one + Orthophosphate (R07395, EC 3.1.3.77). Catalysed by enolase-phosphatase E1: mtnC (KAN5_29590).
10. 1,2-Dihydroxy-5-(methylthio)pent-1-en-3-one => 4-Methylthio-2-oxobutanoic acid. 1,2-Dihydroxy-5-(methylthio)pent-1-en-3-one + Oxygen <=> 4-Methylthio-2-oxobutanoic acid + Formate (R07364, EC 1.13.11.54). Catalysed by 1,2-dihydroxy-3-keto-5-methylthiopentene dioxygenase: mtnD (KAN5_29580).
11. 4-Methylthio-2-oxobutanoic acid => L-Methionine. Reaction R07396 or R12507.

Further reactions:
  S-Adenosyl-L-homocysteine => S-Ribosyl-L-homocysteine. S-Adenosyl-L-homocysteine + H2O <=> S-Ribosyl-L-homocysteine + Adenine (R00194, EC 3.2.2.9). Catalysed by adenosylhomocysteine nucleosidase: mtnN.
  L-Methionine => Methanethiol. L-Methionine + H2O <=> Methanethiol + Ammonia + 2-Oxobutanoate (R00654, EC 4.4.1.11). Catalysed by methionine-gamma-lyase: mdeA (KAN5_05690).
  1,2-Dihydroxy-5-(methylthio)pent-1-en-3-one => 3-(Methylthio)propanoate. 1,2-Dihydroxy-5-(methylthio)pent-1-en-3-one + Oxygen <=> 3-(Methylthio)propanoate + Formate + CO (R07363, EC 1.13.11.53). Catalysed by 1,2-dihydroxy-3-keto-5-methylthiopentene dioxygenase: mtnD.
  L-Homoserine => O-Acetyl-L-homoserine. Acetyl-CoA + L-Homoserine <=> CoA + O-Acetyl-L-homoserine (R01776, EC 2.3.1.31). Catalysed by homoserine O-succinyltransferase/O-acetyltransferase: metA.
  O-Acetyl-L-homoserine => L-Homocysteine. O-Acetyl-L-homoserine + Thiosulfate + Thioredoxin + H+ <=> L-Homocysteine + Sulfite + Thioredoxin disulfide + Acetate (R02026). Catalysed by cystathionine gamma-synthase: metB.
  O-Acetyl-L-homoserine => L-Cystathionine. O-Acetyl-L-homoserine + L-Cysteine <=> L-Cystathionine + Acetate (R03217, EC 2.5.1.48). Catalysed by cystathionine gamma-synthase: metB.
  O-Succinyl-L-homoserine => 2-Oxobutanoate. O-Succinyl-L-homoserine + H2O <=> 2-Oxobutanoate + Succinate + Ammonia (R00999, EC 2.5.1.48). Catalysed by cystathionine gamma-synthase: metB.
  (S)-2-Aminobutanoate => gamma-L-Glutamyl-L-2-aminobutyrate. ATP + L-Glutamate + (S)-2-Aminobutanoate <=> ADP + Orthophosphate + gamma-L-Glutamyl-L-2-aminobutyrate (R10993, EC 6.3.2.2). Catalysed by glutamate---cysteine ligase: gshA (KAN5_04730).
  O-Succinyl-L-homoserine => L-Homocysteine. O-Succinyl-L-homoserine + Hydrogen sulfide <=> L-Homocysteine + Succinate (R01288, EC 2.5.1.48). Catalysed by cystathionine gamma-synthase: metB.
  L-Cysteine <=> Pyruvate. L-Cysteine + H2O <=> Hydrogen sulfide + Pyruvate + Ammonia (R00782, EC 4.4.1.13). Catalysed by cysteine-S-conjugate beta-lyase: KAN5_15180.
  3-Sulfino-L-alanine => 3-Sulfinylpyruvate. 3-Sulfino-L-alanine + 2-Oxoglutarate <=> 3-Sulfinylpyruvate + L-Glutamate (R02619, EC 2.6.1.1). Catalysed by aspartate aminotransferase: aspC (KAN5_17500).
  Mercaptopyruvate => Pyruvate. Mercaptopyruvate + Thioredoxin <=> Hydrogen sulfide + Pyruvate + Thioredoxin disulfide (R03105, EC 2.8.1.2). Catalysed by thiosulfate/3-mercaptopyruvate sulfurtransferase: KAN5_34280.
  L-Cysteine <=> Mercaptopyruvate. L-Cysteine + 2-Oxoglutarate <=> Mercaptopyruvate + Glutamate (R00896, EC 2.6.1.1). Catalysed by aspartate aminotransferase: aspC.
  L-Cysteate <=> 3-Sulfopyruvate. L-Cysteate + 2-Oxoglutarate <=> 3-Sulfopyruvate + L-Glutamate (R02433, EC 2.6.1.1). Catalysed by aspartate aminotransferase: aspC.
  L-Cystine => Thiocysteine. L-Cystine + H2O <=> Pyruvate + Ammonia + Thiocysteine (R02408, EC 4.4.1.13). Catalysed by cysteine-S-conjugate beta-lyase: KAN5_15180.
  L-Serine => Dehydroalanine. L-Serine <=> Dehydroalanine + H2O (R00590, EC 4.3.1.17). Catalysed by L-serine dehydratase: sdaA-2 (KAN5_07370).
  O-Phospho-L-serine <=> 3-Phosphonooxypyruvate. O-Phospho-L-serine + 2-Oxoglutarate <=> 3-Phosphonooxypyruvate + L-Glutamate (R04173, EC 2.6.1.52). Catalysed by phosphoserine aminotransferase: serC (KAN5_10690).
  3-Phosphonooxypyruvate <=> 3-Phospho-D-glycerate. 3-Phospho-D-glycerate + NAD+ <=> 3-Phosphonooxypyruvate + NADH + H+ (R01513, EC 1.1.1.95). Catalysed by D-3-phosphoglycerate dehydrogenase / 2-oxoglutarate reductase: KAN5_02060.
  O-Phospho-L-serine => L-Cysteine. O-Phospho-L-serine + Hydrogen sulfide <=> L-Cysteine + Orthophosphate (R07274, EC 2.5.1.47). Catalysed by cysteine synthase: cysK.
  (2R)-3-Sulfolactate <=> 3-Sulfopyruvate. (2R)-3-Sulfolactate + NAD+ <=> 3-Sulfopyruvate + NADH + H+ (R07136, EC 1.1.1.37). Catalysed by malate dehydrogenase: mdh (KAN5_01620).

Modules complete in this genome:
  Cysteine biosynthesis, serine => cysteine (M00021)
  Methionine biosynthesis, aspartate => homoserine => methionine (M00017)
